Bacillus_SEED_model (Waschina/gapseqEval): Phenylalanine, tyrosine and tryptophan biosynthesis
Organism: an organism or community that the file does not name
19 reactions and 21 genes.
The model file names no subsystems; reactions are grouped by the subsystem or pathway that their identifiers have in BiGG, VMH, KEGG or MetaCyc, so a group may be only a fragment of its pathway.

1. ATP:shikimate 3-phosphotransferase (rxn01739_c0), EC 2.7.1.71
   ATP + Shikimate ⇌ ADP + H+ + 3-phosphoshikimate  (cytosol_0)
   Genes: 6666666.524380.peg.325

2. Phosphoenolpyruvate 3 phosphoshikimate 5 O 1 carboxyvinyl transferase (rxn02476_c0), EC 2.5.1.19
   Phosphoenolpyruvate + 3-phosphoshikimate → 5-O--1-Carboxyvinyl-3-phosphoshikimate + Phosphate  (cytosol_0)
   Genes: unknown gene

3. 5 O 1 Carboxyvinyl 3 phosphoshikimate phosphate lyase chorismate forming (rxn01255_c0), EC 4.2.3.5
   5-O--1-Carboxyvinyl-3-phosphoshikimate → Phosphate + Chorismate  (cytosol_0)
   Genes: 6666666.524380.peg.2447

4. Chorismate pyruvate-lyase (amino-accepting) (rxn00727_c0), EC 4.1.3.27
   L-Glutamine + Chorismate → Pyruvate + L-Glutamate + H+ + Anthranilate  (cytosol_0)
   Genes: (6666666.524380.peg.75 and 6666666.524380.peg.2444) or 6666666.524380.peg.2597

5. N 5 Phospho D ribosylanthranilate pyrophosphate phosphoribosyl transferase (rxn00791_c0), EC 2.4.2.18
   Anthranilate + PRPP → PPi + H+ + N-5-phosphoribosyl-anthranilate  (cytosol_0)
   Genes: 6666666.524380.peg.2443

6. N-(5-Phospho-beta-D-ribosyl)anthranilate ketol-isomerase (rxn02508_c0), EC 5.3.1.24
   N-5-phosphoribosyl-anthranilate ⇌ 1-(2-carboxyphenylamino)-1-deoxyribulose 5-phosphate  (cytosol_0)
   Genes: 6666666.524380.peg.2441

7. 1 2 Carboxyphenylamino 1 deoxy D ribulose 5 phosphate carboxy lyasecyclizing (rxn02507_c0), EC 4.1.1.48
   H+ + 1-(2-carboxyphenylamino)-1-deoxyribulose 5-phosphate → H2O + CO2 + Indoleglycerol phosphate  (cytosol_0)
   Genes: 6666666.524380.peg.2442

8. 1S 2R 1 C indol 3 ylglycerol 3 phosphate D glyceraldehyde 3 phosphate lyase (rxn01682_c0), EC 4.1.2.8, 4.2.1.20
   Indoleglycerol phosphate ⇌ Glyceraldehyde3-phosphate + indol  (cytosol_0)
   Genes: (6666666.524380.peg.2440 and 6666666.524380.peg.2439) or 6666666.524380.peg.3024

9. L serine hydro lyase adding indole L tryptophan forming (rxn00474_c0), EC 4.2.1.122, 4.2.1.20
   L-Serine + indol → H2O + L-Tryptophan  (cytosol_0)
   Genes: (6666666.524380.peg.2439 and 6666666.524380.peg.2440) or 6666666.524380.peg.3024

10. Chorismate pyruvatemutase (rxn01256_c0), EC 5.4.99.5
   Chorismate → Prephenate  (cytosol_0)
   Genes: 6666666.524380.peg.2445

11. Prephenate:NAD+ oxidoreductase(decarboxylating) (rxn01268_c0), EC 1.3.1.12
   NAD + Prephenate → NADH + CO2 + p-hydroxyphenylpyruvate  (cytosol_0)
   Genes: 6666666.524380.peg.2437

12. Prephenate:NADP+ oxidoreductase(decarboxylating) (rxn01269_c0), EC 1.3.1.13
   NADP + Prephenate → NADPH + CO2 + p-hydroxyphenylpyruvate  (cytosol_0)
   Genes: 6666666.524380.peg.2437

13. prephenate hydro lyase decarboxylating phenylpyruvate forming (rxn01000_c0), EC 4.2.1.51, 4.2.1.91
   H+ + Prephenate → H2O + CO2 + Phenylpyruvate  (cytosol_0)
   Genes: 6666666.524380.peg.2999

14. L arogenate 2 oxoglutarate aminotransferase (rxn01270_c0), EC 2.6.1.57, 2.6.1.78
   Oxaloacetate + Pretyrosine ⇌ L-Aspartate + Prephenate  (cytosol_0)
   Genes: 6666666.524380.peg.1018 or 6666666.524380.peg.2438

15. chorismate pyruvate lyase amino accepting anthranilate forming (rxn00726_c0), EC 4.1.3.27
   NH3 + Chorismate → H2O + Pyruvate + H+ + Anthranilate  (cytosol_0)
   Genes: (6666666.524380.peg.2444 and 6666666.524380.peg.75) or 6666666.524380.peg.2597

16. Shikimate NADP plus 3 oxidoreductase (rxn01740_c0), EC 1.1.1.25, 1.1.1.282
   NADP + Shikimate ⇌ NADPH + H+ + 3-Dehydroshikimate  (cytosol_0)
   Genes: 6666666.524380.peg.2760

17. Phosphoenolpyruvate D erythrose 4 phosphate C 1 carboxyvinyltransferase phosphate hydrolysing 2 carboxy 2 oxoethyl forming (rxn01332_c0), EC 2.5.1.54, 4.1.2.15
   H2O + Phosphoenolpyruvate + D-Erythrose4-phosphate → Phosphate + DAHP  (cytosol_0)
   Genes: 6666666.524380.peg.3199 and unknown genes

18. 2 Dehydro 3 deoxy D arabino heptonate 7 phosphate phosphate lyase cyclyzing (rxn02212_c0), EC 4.2.3.4
   DAHP → Phosphate + 5-Dehydroquinate  (cytosol_0)
   Genes: 6666666.524380.peg.2446

19. 3-Dehydroquinate hydro-lyase (rxn02213_c0), EC 4.2.1.10
   5-Dehydroquinate → H2O + 3-Dehydroshikimate  (cytosol_0)
   Genes: 6666666.524380.peg.2487 or 6666666.524380.peg.2635

Genes: 6666666.524380.peg.2440, 6666666.524380.peg.2439, 6666666.524380.peg.3024, 6666666.524380.peg.325, 6666666.524380.peg.2437, 6666666.524380.peg.2446, 6666666.524380.peg.75, 6666666.524380.peg.2444, 6666666.524380.peg.2597, 6666666.524380.peg.2445, 6666666.524380.peg.2760, 6666666.524380.peg.2999, 6666666.524380.peg.2447, 6666666.524380.peg.1018, 6666666.524380.peg.2438, 6666666.524380.peg.2441, 6666666.524380.peg.2443, 6666666.524380.peg.2487, 6666666.524380.peg.2635, 6666666.524380.peg.3199, 6666666.524380.peg.2442